Vitamin B6 metabolism - Salmonella enterica subsp. enterica serovar Typhimurium DT2
KEGG pathway senr00750
Organism: Salmonella enterica subsp. enterica serovar Typhimurium DT2 (Prokaryotes > Bacteria > Enterobacteria > Salmonella)
The steps and any description are KEGG's general ones. This genome's genes are matched to them by orthology.
Class: Metabolism > Metabolism of cofactors and vitamins

Pyridoxal phosphate biosynthesis, erythrose-4P => pyridoxal-P (module M00124, complete in this genome)
Step 1: D-Erythrose 4-phosphate <=> 4-Phospho-D-erythronate. D-Erythrose 4-phosphate + NAD+ + H2O <=> 4-Phospho-D-erythronate + NADH + H+ (R01825, EC 1.2.1.72). Catalysed by D-erythrose 4-phosphate dehydrogenase: epd (STMDT2_29661).
Step 2: 4-Phospho-D-erythronate <=> 2-Oxo-3-hydroxy-4-phosphobutanoate. 4-Phospho-D-erythronate + NAD+ <=> 2-Oxo-3-hydroxy-4-phosphobutanoate + NADH + H+ (R04210, EC 1.1.1.290). Catalysed by erythronate-4-phosphate dehydrogenase: pdxB (STMDT2_23391).
Step 3: 2-Oxo-3-hydroxy-4-phosphobutanoate <=> O-Phospho-4-hydroxy-L-threonine. O-Phospho-4-hydroxy-L-threonine + 2-Oxoglutarate <=> 2-Oxo-3-hydroxy-4-phosphobutanoate + L-Glutamate (R05085, EC 2.6.1.52). Catalysed by phosphoserine aminotransferase: serC (STMDT2_09131).
Step 4: O-Phospho-4-hydroxy-L-threonine => 2-Amino-3-oxo-4-phosphonooxybutyrate. O-Phospho-4-hydroxy-L-threonine + NAD+ <=> 2-Amino-3-oxo-4-phosphonooxybutyrate + NADH + H+ (R05681, EC 1.1.1.262). Catalysed by 4-hydroxythreonine-4-phosphate dehydrogenase: pdxA (STMDT2_00931).
Step 5: 2-Amino-3-oxo-4-phosphonooxybutyrate => 3-Amino-2-oxopropyl phosphate. 2-Amino-3-oxo-4-phosphonooxybutyrate <=> 3-Amino-2-oxopropyl phosphate + CO2 (R07406, EC 1.1.1.262). Catalysed by 4-hydroxythreonine-4-phosphate dehydrogenase: pdxA.
Step 6: 3-Amino-2-oxopropyl phosphate => Pyridoxine phosphate. 3-Amino-2-oxopropyl phosphate + 1-Deoxy-D-xylulose 5-phosphate <=> Pyridoxine phosphate + Orthophosphate + 2 H2O (R05838, EC 2.6.99.2). Catalysed by pyridoxine 5-phosphate synthase: pdxJ (STMDT2_25391).
Step 7: Pyridoxine phosphate => Pyridoxal phosphate. Pyridoxine phosphate + Oxygen <=> Hydrogen peroxide + Pyridoxal phosphate (R00278, EC 1.4.3.5). Catalysed by pyridoxamine 5'-phosphate oxidase: pdxH (STMDT2_13781).

Further reactions
* O-Phospho-4-hydroxy-L-threonine => 4-Hydroxy-L-threonine. O-Phospho-4-hydroxy-L-threonine + H2O <=> 4-Hydroxy-L-threonine + Orthophosphate (R05086, EC 4.2.3.1). Catalysed by threonine synthase: thrC (STMDT2_00041).
* Pyridoxal => Pyridoxal phosphate. ATP + Pyridoxal <=> ADP + Pyridoxal phosphate (R00174, EC 2.7.1.35). Catalysed by pyridoxine kinase: pdxY (STMDT2_13801), pdxK (STMDT2_23981).
* Pyridoxine <=> Pyridoxal. Pyridoxine + Oxygen <=> Pyridoxal + Hydrogen peroxide (R01711, EC 1.4.3.5). Catalysed by pyridoxamine 5'-phosphate oxidase: pdxH.
* Pyridoxine => Pyridoxine phosphate. ATP + Pyridoxine <=> ADP + Pyridoxine phosphate (R01909, EC 2.7.1.35). Catalysed by pyridoxine kinase: pdxY, pdxK.
* Pyridoxamine phosphate => Pyridoxal phosphate. Pyridoxamine phosphate + H2O + Oxygen <=> Pyridoxal phosphate + Ammonia + Hydrogen peroxide (R00277, EC 1.4.3.5). Catalysed by pyridoxamine 5'-phosphate oxidase: pdxH.
* Pyridoxamine <=> Pyridoxal. Pyridoxamine + H2O + Oxygen <=> Pyridoxal + Ammonia + Hydrogen peroxide (R01710, EC 1.4.3.5). Catalysed by pyridoxamine 5'-phosphate oxidase: pdxH.
* Pyridoxamine => Pyridoxamine phosphate. ATP + Pyridoxamine <=> ADP + Pyridoxamine phosphate (R02493, EC 2.7.1.35). Catalysed by pyridoxine kinase: pdxY, pdxK.

Compounds on the reference map, across all species
Pyridoxal phosphate; L-Glutamine; D-Ribose 5-phosphate; D-Glyceraldehyde 3-phosphate; Succinate semialdehyde; Pyridoxal; Glycolaldehyde; D-Erythrose 4-phosphate; Pyridoxine; Pyridoxamine; Pyridoxine phosphate; Pyridoxamine phosphate; 4-Pyridoxate; 4-Pyridoxolactone; 2-(Acetamidomethylene)succinate; 3-Hydroxy-2-methylpyridine-5-carboxylate; 4-Phospho-D-erythronate; 2-(Hydroxymethyl)-4-oxobutanoate; 3-Hydroxy-2-methylpyridine-4,5-dicarboxylate; 2-(Hydroxymethyl)-3-(acetamidomethylene)succinate; 3-Hydroxy-4-hydroxymethyl-2-methylpyridine-5-carboxylate; 2-Methyl-3-hydroxy-5-formylpyridine-4-carboxylate; Isopyridoxal; 5-Pyridoxolactone; 2-Oxo-3-hydroxy-4-phosphobutanoate; O-Phospho-4-hydroxy-L-threonine; 4-Hydroxy-L-threonine; 2-Amino-3-oxo-4-phosphonooxybutyrate; 3-Amino-2-oxopropyl phosphate

Modules complete in this genome
* Pyridoxal phosphate biosynthesis, erythrose-4P => pyridoxal-P (M00124)

Related pathways
* Glycolysis / Gluconeogenesis; Pentose phosphate pathway; Glyoxylate and dicarboxylate metabolism; Butanoate metabolism; Thiamine metabolism
